Pathway: Metabolic pathways - Iamia majanohamensis (part 3 of 6)
KEGG pathway ima01100
Organism: Iamia majanohamensis (Prokaryotes > Bacteria > Actinomycetota > Iamia)
Derived from the reference map by orthology, which does not show that the pathway is active here.

[C5 isoprenoid biosynthesis, non-mevalonate pathway (module M00096, partly present)]
3. 2-C-Methyl-D-erythritol 4-phosphate <=> 4-(Cytidine 5'-diphospho)-2-C-methyl-D-erythritol. 2-C-Methyl-D-erythritol 4-phosphate + CTP <=> 4-(Cytidine 5'-diphospho)-2-C-methyl-D-erythritol + Diphosphate (R05633, EC 2.7.7.60). Catalysed by 2-C-methyl-D-erythritol 4-phosphate cytidylyltransferase: PO878_03430.
4. 4-(Cytidine 5'-diphospho)-2-C-methyl-D-erythritol <=> 2-Phospho-4-(cytidine 5'-diphospho)-2-C-methyl-D-erythritol. Reaction R05634. No gene is listed for this step.
5. 2-Phospho-4-(cytidine 5'-diphospho)-2-C-methyl-D-erythritol <=> 2-C-Methyl-D-erythritol 2,4-cyclodiphosphate. 2-Phospho-4-(cytidine 5'-diphospho)-2-C-methyl-D-erythritol <=> 2-C-Methyl-D-erythritol 2,4-cyclodiphosphate + CMP (R05637, EC 4.6.1.12). Catalysed by 2-C-methyl-D-erythritol 2,4-cyclodiphosphate synthase: ispF (PO878_03435).
6. 2-C-Methyl-D-erythritol 2,4-cyclodiphosphate <=> 1-Hydroxy-2-methyl-2-butenyl 4-diphosphate. 2-C-Methyl-D-erythritol 2,4-cyclodiphosphate + 2 Reduced ferredoxin <=> 1-Hydroxy-2-methyl-2-butenyl 4-diphosphate + H2O + 2 Oxidized ferredoxin (R08689, EC 1.17.7.1). Catalysed by (E)-4-hydroxy-3-methylbut-2-enyl-diphosphate synthase: ispG (PO878_13035). Alternatively: 1-Hydroxy-2-methyl-2-butenyl 4-diphosphate + H2O + Oxidized flavodoxin <=> 2-C-Methyl-D-erythritol 2,4-cyclodiphosphate + Reduced flavodoxin (R10859, EC 1.17.7.3). Catalysed by (E)-4-hydroxy-3-methylbut-2-enyl-diphosphate synthase: ispG.
7. 1-Hydroxy-2-methyl-2-butenyl 4-diphosphate <=> Isopentenyl diphosphate. 1-Hydroxy-2-methyl-2-butenyl 4-diphosphate + 2 Reduced ferredoxin + 2 H+ <=> Isopentenyl diphosphate + 2 Oxidized ferredoxin + H2O (R05884, EC 1.17.7.4). Catalysed by 4-hydroxy-3-methylbut-2-en-1-yl diphosphate reductase: ispH (PO878_10485).
8. Isopentenyl diphosphate <=> Dimethylallyl diphosphate. Reaction R01123. No gene is listed for this step.

[Shikimate pathway, phosphoenolpyruvate + erythrose-4P => chorismate (module M00022, partly present)]
1. Phosphoenolpyruvate + D-Erythrose 4-phosphate <=> 2-Dehydro-3-deoxy-D-arabino-heptonate 7-phosphate. Phosphoenolpyruvate + D-Erythrose 4-phosphate + H2O <=> 2-Dehydro-3-deoxy-D-arabino-heptonate 7-phosphate + Orthophosphate (R01826, EC 2.5.1.54). Catalysed by 3-deoxy-7-phosphoheptulonate synthase: PO878_09235.
2. 2-Dehydro-3-deoxy-D-arabino-heptonate 7-phosphate <=> 3-Dehydroquinate. Reaction R03083. No gene is listed for this step.
3. 3-Dehydroquinate <=> 3-Dehydroshikimate. 3-Dehydroquinate <=> 3-Dehydroshikimate + H2O (R03084, EC 4.2.1.10). Catalysed by 3-dehydroquinate dehydratase II: PO878_11735.
4. 3-Dehydroshikimate <=> Shikimate. Shikimate + NADP+ <=> 3-Dehydroshikimate + NADPH + H+ (R02413, EC 1.1.1.25). Catalysed by shikimate dehydrogenase: aroE (PO878_09720).
5. Shikimate <=> Shikimate 3-phosphate. ATP + Shikimate <=> ADP + Shikimate 3-phosphate (R02412, EC 2.7.1.71). Catalysed by shikimate kinase: PO878_11745.
6. Shikimate 3-phosphate <=> 5-O-(1-Carboxyvinyl)-3-phosphoshikimate. Phosphoenolpyruvate + Shikimate 3-phosphate <=> Orthophosphate + 5-O-(1-Carboxyvinyl)-3-phosphoshikimate (R03460, EC 2.5.1.19). Catalysed by 3-phosphoshikimate 1-carboxyvinyltransferase: aroA (PO878_10460).
7. 5-O-(1-Carboxyvinyl)-3-phosphoshikimate <=> Chorismate. 5-O-(1-Carboxyvinyl)-3-phosphoshikimate <=> Chorismate + Orthophosphate (R01714, EC 4.2.3.5). Catalysed by chorismate synthase: aroC (PO878_11750).

[Tryptophan biosynthesis, chorismate => tryptophan (module M00023, partly present)]
1. Chorismate <=> Anthranilate. Chorismate + Ammonia <=> Anthranilate + Pyruvate + H2O (R00985, EC 4.1.3.27). Catalysed by anthranilate synthase component I: PO878_09895. Alternatively: Chorismate + L-Glutamine <=> Anthranilate + Pyruvate + L-Glutamate (R00986, EC 4.1.3.27). Catalysed by anthranilate synthase component I: PO878_09895.
2. Anthranilate <=> N-(5-Phospho-D-ribosyl)anthranilate. N-(5-Phospho-D-ribosyl)anthranilate + Diphosphate <=> Anthranilate + 5-Phospho-alpha-D-ribose 1-diphosphate (R01073, EC 2.4.2.18). Catalysed by anthranilate phosphoribosyltransferase: trpD (PO878_14175).
3. N-(5-Phospho-D-ribosyl)anthranilate <=> 1-(2-Carboxyphenylamino)-1-deoxy-D-ribulose 5-phosphate (R03509, EC 5.3.1.24). Catalysed by phosphoribosylanthranilate isomerase: PO878_09920.
4. 1-(2-Carboxyphenylamino)-1-deoxy-D-ribulose 5-phosphate <=> Indoleglycerol phosphate. 1-(2-Carboxyphenylamino)-1-deoxy-D-ribulose 5-phosphate <=> Indoleglycerol phosphate + CO2 + H2O (R03508, EC 4.1.1.48). Catalysed by indole-3-glycerol phosphate synthase: PO878_09915.
5. Indoleglycerol phosphate <=> L-Tryptophan. L-Serine + Indoleglycerol phosphate <=> L-Tryptophan + D-Glyceraldehyde 3-phosphate + H2O (R02722, EC 4.2.1.20). Catalysed by tryptophan synthase alpha chain: trpA (PO878_09930); tryptophan synthase beta chain: trpB (PO878_09925).

[De novo pyrimidine biosynthesis, glutamine (+ PRPP) => UMP (module M00051, partly present)]
1. L-Glutamine <=> Carbamoyl phosphate. 2 ATP + L-Glutamine + HCO3- + H2O <=> 2 ADP + Orthophosphate + L-Glutamate + Carbamoyl phosphate (R00575, EC 6.3.5.5). Catalysed by carbamoyl-phosphate synthase large subunit: carB (PO878_11670); carbamoyl-phosphate synthase small subunit: carA (PO878_11675).
2. Carbamoyl phosphate <=> N-Carbamoyl-L-aspartate. Carbamoyl phosphate + L-Aspartate <=> Orthophosphate + N-Carbamoyl-L-aspartate (R01397, EC 2.1.3.2). Catalysed by aspartate carbamoyltransferase catalytic subunit: PO878_11690.
3. N-Carbamoyl-L-aspartate <=> (S)-Dihydroorotate. (S)-Dihydroorotate + H2O <=> N-Carbamoyl-L-aspartate (R01993, EC 3.5.2.3). Catalysed by dihydroorotase: PO878_02865, PO878_11685.
4. (S)-Dihydroorotate <=> Orotate. (S)-Dihydroorotate + NAD+ <=> Orotate + H+ + NADH (R01869, EC 1.3.1.14). Catalysed by dihydroorotate dehydrogenase (NAD+) catalytic subunit: PO878_11665.
5. Orotate + 5-Phospho-alpha-D-ribose 1-diphosphate <=> Orotidine 5'-phosphate. Orotidine 5'-phosphate + Diphosphate <=> Orotate + 5-Phospho-alpha-D-ribose 1-diphosphate (R01870, EC 2.4.2.10). Catalysed by orotate phosphoribosyltransferase: pyrE (PO878_01065).
6. Orotidine 5'-phosphate <=> UMP. Orotidine 5'-phosphate <=> UMP + CO2 (R00965, EC 4.1.1.23). Catalysed by orotidine-5'-phosphate decarboxylase: pyrF (PO878_11660).

[Leucine degradation, leucine => acetoacetate + acetyl-CoA (module M00036, partly present)]
1. L-Leucine <=> 4-Methyl-2-oxopentanoate. L-Leucine + 2-Oxoglutarate <=> 4-Methyl-2-oxopentanoate + L-Glutamate (R01090, EC 2.6.1.42). Catalysed by branched-chain amino acid aminotransferase: PO878_07640, PO878_17730.
2. 4-Methyl-2-oxopentanoate + Enzyme N6-(lipoyl)lysine => [Dihydrolipoyllysine-residue (2-methylpropanoyl)transferase] S-(3-methylbutanoyl)dihydrolipoyllysine. 4-Methyl-2-oxopentanoate + Thiamin diphosphate <=> 3-Methyl-1-hydroxybutyl-ThPP + CO2 (R07601, EC 1.2.4.4). Catalysed by 2-oxoisovalerate dehydrogenase E1 component: PO878_01085. Then: 3-Methyl-1-hydroxybutyl-ThPP + Enzyme N6-(lipoyl)lysine <=> [Dihydrolipoyllysine-residue (2-methylpropanoyl)transferase] S-(3-methylbutanoyl)dihydrolipoyllysine + Thiamin diphosphate (R07602, EC 1.2.4.4). Catalysed by 2-oxoisovalerate dehydrogenase E1 component: PO878_01085.
3. [Dihydrolipoyllysine-residue (2-methylpropanoyl)transferase] S-(3-methylbutanoyl)dihydrolipoyllysine <=> 3-Methylbutanoyl-CoA + Enzyme N6-(dihydrolipoyl)lysine. Reaction R04097. No gene is listed for this step.
4. Enzyme N6-(dihydrolipoyl)lysine <=> Enzyme N6-(lipoyl)lysine. Reaction R07618 (lpdA), as in step 6 of module M00009.
5. From the product of step 3: 3-Methylbutanoyl-CoA <=> 3-Methylcrotonyl-CoA. 3-Methylbutanoyl-CoA + FAD <=> 3-Methylcrotonyl-CoA + FADH2 (R04095, EC 1.3.8.7). Catalysed by acyl-CoA dehydrogenase: PO878_00865, PO878_05500, PO878_07115, PO878_09525, PO878_20340.
6. 3-Methylcrotonyl-CoA <=> 3-Methylglutaconyl-CoA. Reaction R04138. No gene is listed for this step.
7. 3-Methylglutaconyl-CoA <=> (S)-3-Hydroxy-3-methylglutaryl-CoA. Reaction R02085. No gene is listed for this step.
8. (S)-3-Hydroxy-3-methylglutaryl-CoA <=> Acetoacetate. (S)-3-Hydroxy-3-methylglutaryl-CoA <=> Acetyl-CoA + Acetoacetate (R01360, EC 4.1.3.4). Catalysed by hydroxymethylglutaryl-CoA lyase: PO878_11135.

[Pimeloyl-ACP biosynthesis, BioC-BioH pathway, malonyl-ACP => pimeloyl-ACP (module M00572, partly present)]
1. Malonyl-[acyl-carrier protein] <=> Malonyl-[acp] methyl ester. Reaction R09543. No gene is listed for this step.
2. Malonyl-[acp] methyl ester <=> 3-Ketoglutaryl-[acp] methyl ester. Malonyl-[acp] methyl ester + Malonyl-[acyl-carrier protein] <=> 3-Ketoglutaryl-[acp] methyl ester + CO2 + Acyl-carrier protein (R10115, EC 2.3.1.179). Catalysed by 3-oxoacyl-[acyl-carrier-protein] synthase II: PO878_01225, PO878_01230, PO878_06455.
3. 3-Ketoglutaryl-[acp] methyl ester <=> 3-Hydroxyglutaryl-[acp] methyl ester. 3-Ketoglutaryl-[acp] methyl ester + NADPH + H+ <=> 3-Hydroxyglutaryl-[acp] methyl ester + NADP+ (R10116, EC 1.1.1.100). Catalysed by 3-oxoacyl-[acyl-carrier protein] reductase: PO878_01210, PO878_01215, PO878_06415, fabG (PO878_06465).
4. 3-Hydroxyglutaryl-[acp] methyl ester <=> Enoylglutaryl-[acp] methyl ester. 3-Hydroxyglutaryl-[acp] methyl ester <=> Enoylglutaryl-[acp] methyl ester + H2O (R10117, EC 4.2.1.59). Catalysed by 3-hydroxyacyl-[acyl-carrier-protein] dehydratase: fabZ (PO878_06485).
5. Enoylglutaryl-[acp] methyl ester <=> Glutaryl-[acp] methyl ester. Reaction R10118. No gene is listed for this step.
6. Glutaryl-[acp] methyl ester <=> 3-Ketopimeloyl-[acp] methyl ester. Glutaryl-[acp] methyl ester + Malonyl-[acyl-carrier protein] <=> 3-Ketopimeloyl-[acp] methyl ester + CO2 + Acyl-carrier protein (R10119, EC 2.3.1.179). Catalysed by 3-oxoacyl-[acyl-carrier-protein] synthase II: PO878_01225, PO878_01230, PO878_06455.
7. 3-Ketopimeloyl-[acp] methyl ester <=> 3-Hydroxypimeloyl-[acp] methyl ester. 3-Ketopimeloyl-[acp] methyl ester + NADPH + H+ <=> 3-Hydroxypimeloyl-[acp] methyl ester + NADP+ (R10120, EC 1.1.1.100). Catalysed by 3-oxoacyl-[acyl-carrier protein] reductase: PO878_01210, PO878_01215, PO878_06415, fabG.
8. 3-Hydroxypimeloyl-[acp] methyl ester <=> Enoylpimeloyl-[acp] methyl ester. 3-Hydroxypimeloyl-[acp] methyl ester <=> Enoylpimeloyl-[acp] methyl ester + H2O (R10121, EC 4.2.1.59). Catalysed by 3-hydroxyacyl-[acyl-carrier-protein] dehydratase: fabZ.
9. Enoylpimeloyl-[acp] methyl ester <=> Pimeloyl-[acyl-carrier protein] methyl ester. Reaction R10122. No gene is listed for this step.
10. Pimeloyl-[acyl-carrier protein] methyl ester <=> Pimeloyl-[acyl-carrier protein]. Reaction R09725. No gene is listed for this step.

[Pyrimidine degradation, uracil => beta-alanine, thymine => 3-aminoisobutanoate (module M00046, partly present)]
1. Uracil <=> 5,6-Dihydrouracil. Reaction R00978 or R00977. No gene is listed for this step.
2. 5,6-Dihydrouracil <=> 3-Ureidopropionate. 5,6-Dihydrouracil + H2O <=> 3-Ureidopropionate (R02269, EC 3.5.2.2). Catalysed by dihydropyrimidinase: hydA (PO878_02960).
3. 3-Ureidopropionate <=> beta-Alanine. 3-Ureidopropionate + H2O <=> beta-Alanine + CO2 + Ammonia (R00905, EC 3.5.1.6). Catalysed by beta-ureidopropionase / N-carbamoyl-L-amino-acid hydrolase: PO878_02830.
4. New starting compound: Thymine <=> (R)-5,6-Dihydrothymine. Reaction R01415 or R11026. No gene is listed for this step.
5. (R)-5,6-Dihydrothymine <=> (R)-3-Ureidoisobutyrate. (R)-5,6-Dihydrothymine + H2O <=> (R)-3-Ureidoisobutyrate (R03055, EC 3.5.2.2). Catalysed by dihydropyrimidinase: hydA.
6. (R)-3-Ureidoisobutyrate <=> (R)-3-Amino-2-methylpropanoate. (R)-3-Ureidoisobutyrate + H2O <=> (R)-3-Amino-2-methylpropanoate + CO2 + Ammonia (R04666, EC 3.5.1.6). Catalysed by beta-ureidopropionase / N-carbamoyl-L-amino-acid hydrolase: PO878_02830.

[Guanine ribonucleotide biosynthesis, IMP => GDP,GTP (module M00050, partly present)]
1. IMP <=> Xanthosine 5'-phosphate. IMP + NAD+ + H2O <=> Xanthosine 5'-phosphate + NADH + H+ (R01130, EC 1.1.1.205). Catalysed by IMP dehydrogenase: guaB (PO878_01645), PO878_01670.
2. Xanthosine 5'-phosphate <=> GMP. ATP + Xanthosine 5'-phosphate + Ammonia <=> AMP + Diphosphate + GMP (R01230, EC 6.3.5.2). Catalysed by GMP synthase (glutamine-hydrolysing): guaA (PO878_01700). Alternatively: ATP + Xanthosine 5'-phosphate + L-Glutamine + H2O <=> AMP + Diphosphate + GMP + L-Glutamate (R01231, EC 6.3.5.2). Catalysed by GMP synthase (glutamine-hydrolysing): guaA.
3. GMP <=> GDP. Reaction R00332. No gene is listed for this step.
4. GDP <=> GTP. ATP + GDP <=> ADP + GTP (R00330, EC 2.7.4.6). Catalysed by nucleoside-diphosphate kinase: ndk.

[Trehalose biosynthesis, D-glucose-1P => trehalose (module M00565, partly present)]
1. D-Glucose 1-phosphate <=> ADP-glucose. Reaction R00948. No gene is listed for this step.
2. ADP-glucose <=> Amylose. Reaction R02421. No gene is listed for this step.
3. Amylose <=> Starch (R02110, EC 2.4.1.18). Catalysed by 1,4-alpha-glucan branching enzyme: glgB (PO878_05595).
4. Starch <=> Maltodextrin. Starch + n H2O <=> (n+1) Maltodextrin (R11261, EC 3.2.1.68). Catalysed by isoamylase: glgX (PO878_05605).
5. Maltodextrin <=> 1-alpha-D-[(1->4)-alpha-D-Glucosyl](n-1)-alpha-D-glucopyranoside (R01824, EC 5.4.99.15). Catalysed by (1->4)-alpha-D-glucan 1-alpha-D-glucosylmutase: treY (PO878_05610).
6. 1-alpha-D-[(1->4)-alpha-D-Glucosyl](n-1)-alpha-D-glucopyranoside <=> alpha,alpha-Trehalose. 1-alpha-D-[(1->4)-alpha-D-Glucosyl](n-1)-alpha-D-glucopyranoside + H2O <=> alpha,alpha-Trehalose + Maltodextrin (R11256, EC 3.2.1.141). Catalysed by maltooligosyltrehalose trehalohydrolase: treZ (PO878_05600).

[Adenine ribonucleotide degradation, AMP => Urate (module M00958, partly present)]
1. AMP <=> IMP. Reaction R00181. No gene is listed for this step.
2. IMP <=> Inosine. IMP + H2O <=> Inosine + Orthophosphate (R01126, EC 3.1.3.5). Catalysed by 5'/3'-nucleotidase: PO878_02225.
3. From the substrate of step 1: AMP <=> Adenosine. AMP + H2O <=> Adenosine + Orthophosphate (R00183, EC 3.1.3.5). Catalysed by 5'/3'-nucleotidase: PO878_02225.
4. Adenosine <=> Inosine. Adenosine + H2O <=> Inosine + Ammonia (R01560, EC 3.5.4.4). Catalysed by adenosine deaminase: add (PO878_02915), PO878_14260; purine-nucleoside/S-methyl-5'-thioadenosine phosphorylase / adenosine deaminase: PO878_11975.
5. Inosine <=> Hypoxanthine. Inosine + Orthophosphate <=> Hypoxanthine + alpha-D-Ribose 1-phosphate (R01863, EC 2.4.2.1). Catalysed by purine-nucleoside phosphorylase: deoD (PO878_12285); purine-nucleoside/S-methyl-5'-thioadenosine phosphorylase / adenosine deaminase: PO878_11975.
6. Hypoxanthine <=> Xanthine. Reaction R01768 or R01769. No gene is listed for this step.
7. Xanthine <=> Urate. Reaction R02103 or R02107. No gene is listed for this step.

[UDP-MurNAc biosynthesis, Fru-6P => UDP-MurNAc (module M00995, partly present)]
1. D-Fructose 6-phosphate <=> D-Glucosamine 6-phosphate. Reaction R00768. No gene is listed for this step.
2. D-Glucosamine 6-phosphate <=> alpha-D-Glucosamine 1-phosphate. alpha-D-Glucosamine 1-phosphate <=> D-Glucosamine 6-phosphate (R02060, EC 5.4.2.10). Catalysed by phosphoglucosamine mutase: glmM (PO878_19230).
3. alpha-D-Glucosamine 1-phosphate <=> N-Acetyl-alpha-D-glucosamine 1-phosphate. Acetyl-CoA + alpha-D-Glucosamine 1-phosphate <=> CoA + N-Acetyl-alpha-D-glucosamine 1-phosphate (R05332, EC 2.3.1.157). Catalysed by bifunctional UDP-N-acetylglucosamine pyrophosphorylase / glucosamine-1-phosphate N-acetyltransferase: PO878_06700.
4. N-Acetyl-alpha-D-glucosamine 1-phosphate <=> UDP-N-acetyl-alpha-D-glucosamine. UTP + N-Acetyl-alpha-D-glucosamine 1-phosphate <=> Diphosphate + UDP-N-acetyl-alpha-D-glucosamine (R00416, EC 2.7.7.23). Catalysed by bifunctional UDP-N-acetylglucosamine pyrophosphorylase / glucosamine-1-phosphate N-acetyltransferase: PO878_06700.
5. UDP-N-acetyl-alpha-D-glucosamine <=> UDP-N-acetyl-3-(1-carboxyvinyl)-D-glucosamine. Phosphoenolpyruvate + UDP-N-acetyl-alpha-D-glucosamine <=> UDP-N-acetyl-3-(1-carboxyvinyl)-D-glucosamine + Orthophosphate (R00660, EC 2.5.1.7). Catalysed by UDP-N-acetylglucosamine 1-carboxyvinyltransferase: murA (PO878_18105).
6. UDP-N-acetyl-3-(1-carboxyvinyl)-D-glucosamine <=> UDP-N-acetylmuramate. Reaction R03191 or R03192. No gene is listed for this step.

[Methionine degradation (module M00035, partly present)]
1. L-Methionine <=> S-Adenosyl-L-methionine. Orthophosphate + Diphosphate + S-Adenosyl-L-methionine <=> ATP + L-Methionine + H2O (R00177, EC 2.5.1.6). Catalysed by S-adenosylmethionine synthetase: metK (PO878_11635).
2. S-Adenosyl-L-methionine <=> S-Adenosyl-L-homocysteine. Reaction R04858. No gene is listed for this step.
3. S-Adenosyl-L-homocysteine <=> L-Homocysteine. S-Adenosyl-L-homocysteine + H2O <=> Adenosine + L-Homocysteine (R00192, EC 3.13.2.1). Catalysed by adenosylhomocysteinase: ahcY (PO878_13820).
4. L-Serine + L-Homocysteine <=> L-Cystathionine. Reaction R01290 (PO878_13550), as in step 1 of module M00338.

[C1-unit interconversion, prokaryotes (module M00140, partly present)]
1. Tetrahydrofolate <=> 5,10-Methylenetetrahydrofolate. Reaction R00945 (PO878_18245), as in step 1 of module M00346.
2. 5,10-Methylenetetrahydrofolate <=> 5,10-Methenyltetrahydrofolate. 5,10-Methylenetetrahydrofolate + NADP+ <=> 5,10-Methenyltetrahydrofolate + NADPH (R01220, EC 1.5.1.5). Catalysed by methylenetetrahydrofolate dehydrogenase (NADP+) / methenyltetrahydrofolate cyclohydrolase: PO878_01810.
3. 5,10-Methenyltetrahydrofolate <=> 10-Formyltetrahydrofolate. 5,10-Methenyltetrahydrofolate + H2O <=> 10-Formyltetrahydrofolate + H+ (R01655, EC 3.5.4.9). Catalysed by methylenetetrahydrofolate dehydrogenase (NADP+) / methenyltetrahydrofolate cyclohydrolase: PO878_01810.
4. 10-Formyltetrahydrofolate <=> Tetrahydrofolate. Reaction R00943. No gene is listed for this step.

[Assimilatory sulfate reduction, sulfate => H2S (module M00176, partly present)]
1. Sulfate <=> Adenylyl sulfate. ATP + Sulfate <=> Diphosphate + Adenylyl sulfate (R00529, EC 2.7.7.4). Catalysed by sulfate adenylyltransferase subunit 1: PO878_13355; sulfate adenylyltransferase subunit 2: cysD (PO878_13360).
2. Adenylyl sulfate <=> 3'-Phosphoadenylyl sulfate. ATP + Adenylyl sulfate <=> ADP + 3'-Phosphoadenylyl sulfate (R00509, EC 2.7.1.25). Catalysed by adenylylsulfate kinase: cysC (PO878_13350).
3. 3'-Phosphoadenylyl sulfate <=> Sulfite. Thioredoxin + 3'-Phosphoadenylyl sulfate <=> Thioredoxin disulfide + Sulfite + Adenosine 3',5'-bisphosphate (R02021, EC 1.8.4.8). Catalysed by phosphoadenosine phosphosulfate reductase: PO878_09225.
4. Sulfite <=> Hydrogen sulfide. Reaction R00858 or R00859. No gene is listed for this step.

[Isoleucine biosynthesis, pyruvate => 2-oxobutanoate (module M00535, partly present)]
1. Pyruvate <=> (R)-2-Methylmalate. Reaction R07399. No gene is listed for this step.
2. (R)-2-Methylmalate <=> 2-Methylmaleate. (R)-2-Methylmalate <=> 2-Methylmaleate + H2O (R03896, EC 4.2.1.35). Catalysed by 3-isopropylmalate/(R)-2-methylmalate dehydratase large subunit: leuC; 3-isopropylmalate/(R)-2-methylmalate dehydratase small subunit: leuD.
3. 2-Methylmaleate <=> D-erythro-3-Methylmalate. 2-Methylmaleate + H2O <=> D-erythro-3-Methylmalate (R03898, EC 4.2.1.35). Catalysed by 3-isopropylmalate/(R)-2-methylmalate dehydratase large subunit: leuC; 3-isopropylmalate/(R)-2-methylmalate dehydratase small subunit: leuD.
4. D-erythro-3-Methylmalate <=> 2-Oxobutanoate. 2-Oxobutanoate + CO2 + NADH + H+ <=> D-erythro-3-Methylmalate + NAD+ (R00994, EC 1.1.1.85). Catalysed by 3-isopropylmalate dehydrogenase: PO878_17735.

[dTDP-L-Rha biosynthesis, Glc-1P => dTDP-L-Rha (module M00793, partly present)]
1. D-Glucose 1-phosphate <=> dTDP-glucose. dTTP + D-Glucose 1-phosphate <=> Diphosphate + dTDP-glucose (R02328, EC 2.7.7.24). Catalysed by glucose-1-phosphate thymidylyltransferase: PO878_15135.
2. dTDP-glucose <=> dTDP-4-oxo-6-deoxy-D-glucose. dTDP-glucose <=> dTDP-4-oxo-6-deoxy-D-glucose + H2O (R06513, EC 4.2.1.46). Catalysed by dTDP-glucose 4,6-dehydratase: PO878_07670, rfbB (PO878_15125).
3. dTDP-4-oxo-6-deoxy-D-glucose <=> dTDP-4-dehydro-beta-L-rhamnose. Reaction R06514. No gene is listed for this step.
4. dTDP-4-dehydro-beta-L-rhamnose <=> dTDP-L-rhamnose. dTDP-L-rhamnose + NADP+ <=> dTDP-4-dehydro-beta-L-rhamnose + NADPH + H+ (R02777, EC 1.1.1.133). Catalysed by dTDP-4-dehydrorhamnose reductase: PO878_07760, rfbD (PO878_15120).

[Serine biosynthesis, glycerate-3P => serine (module M00020, partly present)]
1. 3-Phospho-D-glycerate <=> 3-Phosphonooxypyruvate. 3-Phospho-D-glycerate + NAD+ <=> 3-Phosphonooxypyruvate + NADH + H+ (R01513, EC 1.1.1.95). Catalysed by D-3-phosphoglycerate dehydrogenase / 2-oxoglutarate reductase: serA (PO878_17810).
2. 3-Phosphonooxypyruvate <=> O-Phospho-L-serine. O-Phospho-L-serine + 2-Oxoglutarate <=> 3-Phosphonooxypyruvate + L-Glutamate (R04173, EC 2.6.1.52). Catalysed by phosphoserine aminotransferase: serC (PO878_17830).
3. O-Phospho-L-serine <=> L-Serine. Reaction R00582. No gene is listed for this step.

[GABA biosynthesis, eukaryotes, putrescine => GABA (module M00135, partly present)]
1. Putrescine <=> N-Acetylputrescine. Reaction R01156. No gene is listed for this step.
2. N-Acetylputrescine <=> N4-Acetylaminobutanal. N-Acetylputrescine + H2O + Oxygen <=> N4-Acetylaminobutanal + Ammonia + Hydrogen peroxide (R04025, EC 1.4.3.4). Catalysed by monoamine oxidase: PO878_16280.
3. N4-Acetylaminobutanal <=> 4-Acetamidobutanoate. N4-Acetylaminobutanal + NAD+ + H2O <=> 4-Acetamidobutanoate + NADH + H+ (R05050, EC 1.2.1.3). Catalysed by aldehyde dehydrogenase (NAD+): PO878_01870, PO878_10675, PO878_15985, PO878_16605.
4. 4-Acetamidobutanoate <=> 4-Aminobutanoate. Reaction R01987. No gene is listed for this step.

[Lipoic acid biosynthesis, plants and bacteria, octanoyl-ACP => dihydrolipoyl-E2/H (module M00881, partly present)]
1. Octanoyl-[acp] <=> [Lipoyl-carrier protein E2]-N6-octanoyl-L-lysine. Reaction R12427. No gene is listed for this step.
2. [Lipoyl-carrier protein E2]-N6-octanoyl-L-lysine <=> Enzyme N6-(dihydrolipoyl)lysine. [Lipoyl-carrier protein E2]-N6-octanoyl-L-lysine + [Fe-S] cluster scaffold protein carrying a [4Fe-4S]2+ cluster + 2 S-Adenosyl-L-methionine + 2 Reduced [2Fe-2S] ferredoxin + 8 H+ <=> Enzyme N6-(dihydrolipoyl)lysine + [Fe-S] cluster scaffold protein + 2 Hydrogen sulfide + 4 Fe2+ + 2 L-Methionine + 2 5'-Deoxyadenosine + 2 Oxidized [2Fe-2S] ferredoxin (R12423, EC 2.8.1.8). Catalysed by lipoyl synthase: lipA (PO878_07375).
3. From the substrate of step 1: Octanoyl-[acp] <=> [Glycine cleavage system H]-N6-octanoyl-L-lysine. Reaction R12428. No gene is listed for this step.
4. [Glycine cleavage system H]-N6-octanoyl-L-lysine <=> Dihydrolipoylprotein. [Glycine cleavage system H]-N6-octanoyl-L-lysine + [Fe-S] cluster scaffold protein carrying a [4Fe-4S]2+ cluster + 2 S-Adenosyl-L-methionine + 2 Reduced [2Fe-2S] ferredoxin + 8 H+ <=> Dihydrolipoylprotein + [Fe-S] cluster scaffold protein + 2 Hydrogen sulfide + 4 Fe2+ + 2 L-Methionine + 2 5'-Deoxyadenosine + 2 Oxidized [2Fe-2S] ferredoxin (R12424, EC 2.8.1.8). Catalysed by lipoyl synthase: lipA.

[Guanine ribonucleotide degradation, GMP => Urate (module M00959, partly present)]
1. GMP <=> Guanosine. GMP + H2O <=> Guanosine + Orthophosphate (R01227, EC 3.1.3.5). Catalysed by 5'/3'-nucleotidase: PO878_02225.
2. Guanosine <=> Guanine. Guanosine + Orthophosphate <=> Guanine + alpha-D-Ribose 1-phosphate (R02147, EC 2.4.2.1). Catalysed by purine-nucleoside phosphorylase: deoD; purine-nucleoside/S-methyl-5'-thioadenosine phosphorylase / adenosine deaminase: PO878_11975.
3. Guanine <=> Xanthine. Reaction R01676. No gene is listed for this step.
4. Xanthine <=> Urate. Reaction R02103 or R02107. No gene is listed for this step.

[Further reactions]
* Acetyl-[acyl-carrier protein] + Malonyl-[acyl-carrier protein] <=> Acetoacetyl-[acp]. Acetyl-[acyl-carrier protein] + Malonyl-[acyl-carrier protein] <=> Acetoacetyl-[acp] + CO2 + Acyl-carrier protein (R04355, EC 2.3.1.179). Catalysed by 3-oxoacyl-[acyl-carrier-protein] synthase II: PO878_01225, PO878_01230, PO878_06455.
* Acetoacetyl-[acp] <=> (3R)-3-Hydroxybutanoyl-[acyl-carrier protein]. (3R)-3-Hydroxybutanoyl-[acyl-carrier protein] + NADP+ <=> Acetoacetyl-[acp] + NADPH + H+ (R04533, EC 1.1.1.100). Catalysed by 3-oxoacyl-[acyl-carrier protein] reductase: PO878_01210, PO878_01215, PO878_06415, fabG.
* (3R)-3-Hydroxybutanoyl-[acyl-carrier protein] <=> But-2-enoyl-[acyl-carrier protein]. (3R)-3-Hydroxybutanoyl-[acyl-carrier protein] <=> But-2-enoyl-[acyl-carrier protein] + H2O (R04428, EC 4.2.1.59). Catalysed by 3-hydroxyacyl-[acyl-carrier-protein] dehydratase: fabZ.
* Butyryl-[acp] + Malonyl-[acyl-carrier protein] <=> 3-Oxohexanoyl-[acp]. Butyryl-[acp] + Malonyl-[acyl-carrier protein] <=> 3-Oxohexanoyl-[acp] + CO2 + Acyl-carrier protein (R04952, EC 2.3.1.179). Catalysed by 3-oxoacyl-[acyl-carrier-protein] synthase II: PO878_01225, PO878_01230, PO878_06455.
* 3-Oxohexanoyl-[acp] <=> (3R)-3-Hydroxyhexanoyl-[acyl-carrier protein]. (3R)-3-Hydroxyhexanoyl-[acyl-carrier protein] + NADP+ <=> 3-Oxohexanoyl-[acp] + NADPH + H+ (R04953, EC 1.1.1.100). Catalysed by 3-oxoacyl-[acyl-carrier protein] reductase: PO878_01210, PO878_01215, PO878_06415, fabG.
* (3R)-3-Hydroxyhexanoyl-[acyl-carrier protein] <=> trans-Hex-2-enoyl-[acp]. (3R)-3-Hydroxyhexanoyl-[acyl-carrier protein] <=> trans-Hex-2-enoyl-[acp] + H2O (R04954, EC 4.2.1.59). Catalysed by 3-hydroxyacyl-[acyl-carrier-protein] dehydratase: fabZ.
* Hexanoyl-[acp] + Malonyl-[acyl-carrier protein] <=> 3-Oxooctanoyl-[acp]. Hexanoyl-[acp] + Malonyl-[acyl-carrier protein] <=> 3-Oxooctanoyl-[acp] + CO2 + Acyl-carrier protein (R04957, EC 2.3.1.179). Catalysed by 3-oxoacyl-[acyl-carrier-protein] synthase II: PO878_01225, PO878_01230, PO878_06455.
* 3-Oxooctanoyl-[acp] <=> (3R)-3-Hydroxyoctanoyl-[acyl-carrier protein]. (3R)-3-Hydroxyoctanoyl-[acyl-carrier protein] + NADP+ <=> 3-Oxooctanoyl-[acp] + NADPH + H+ (R04536, EC 1.1.1.100). Catalysed by 3-oxoacyl-[acyl-carrier protein] reductase: PO878_01210, PO878_01215, PO878_06415, fabG.
* (3R)-3-Hydroxyoctanoyl-[acyl-carrier protein] <=> trans-Oct-2-enoyl-[acp]. (3R)-3-Hydroxyoctanoyl-[acyl-carrier protein] <=> trans-Oct-2-enoyl-[acp] + H2O (R04537, EC 4.2.1.59). Catalysed by 3-hydroxyacyl-[acyl-carrier-protein] dehydratase: fabZ.
* Octanoyl-[acp] + Malonyl-[acyl-carrier protein] <=> 3-Oxodecanoyl-[acp]. Octanoyl-[acp] + Malonyl-[acyl-carrier protein] <=> 3-Oxodecanoyl-[acp] + CO2 + Acyl-carrier protein (R04960, EC 2.3.1.179). Catalysed by 3-oxoacyl-[acyl-carrier-protein] synthase II: PO878_01225, PO878_01230, PO878_06455.
* 3-Oxodecanoyl-[acp] <=> (3R)-3-Hydroxydecanoyl-[acyl-carrier protein]. (3R)-3-Hydroxydecanoyl-[acyl-carrier protein] + NADP+ <=> 3-Oxodecanoyl-[acp] + NADPH (R04534, EC 1.1.1.100). Catalysed by 3-oxoacyl-[acyl-carrier protein] reductase: PO878_01210, PO878_01215, PO878_06415, fabG.
* (3R)-3-Hydroxydecanoyl-[acyl-carrier protein] <=> trans-Dec-2-enoyl-[acp]. (3R)-3-Hydroxydecanoyl-[acyl-carrier protein] <=> trans-Dec-2-enoyl-[acp] + H2O (R04535, EC 4.2.1.59). Catalysed by 3-hydroxyacyl-[acyl-carrier-protein] dehydratase: fabZ.
* Decanoyl-[acp] + Malonyl-[acyl-carrier protein] <=> 3-Oxododecanoyl-[acp]. Decanoyl-[acp] + Malonyl-[acyl-carrier protein] <=> 3-Oxododecanoyl-[acp] + CO2 + Acyl-carrier protein (R04963, EC 2.3.1.179). Catalysed by 3-oxoacyl-[acyl-carrier-protein] synthase II: PO878_01225, PO878_01230, PO878_06455.
* 3-Oxododecanoyl-[acp] <=> (3R)-3-Hydroxydodecanoyl-[acyl-carrier protein]. (3R)-3-Hydroxydodecanoyl-[acyl-carrier protein] + NADP+ <=> 3-Oxododecanoyl-[acp] + NADPH + H+ (R04964, EC 1.1.1.100). Catalysed by 3-oxoacyl-[acyl-carrier protein] reductase: PO878_01210, PO878_01215, PO878_06415, fabG.
* (3R)-3-Hydroxydodecanoyl-[acyl-carrier protein] <=> trans-Dodec-2-enoyl-[acp]. (3R)-3-Hydroxydodecanoyl-[acyl-carrier protein] <=> trans-Dodec-2-enoyl-[acp] + H2O (R04965, EC 4.2.1.59). Catalysed by 3-hydroxyacyl-[acyl-carrier-protein] dehydratase: fabZ.
* Dodecanoyl-[acyl-carrier protein] + Malonyl-[acyl-carrier protein] <=> 3-Oxotetradecanoyl-[acp]. Dodecanoyl-[acyl-carrier protein] + Malonyl-[acyl-carrier protein] <=> 3-Oxotetradecanoyl-[acp] + CO2 + Acyl-carrier protein (R04726, EC 2.3.1.179). Catalysed by 3-oxoacyl-[acyl-carrier-protein] synthase II: PO878_01225, PO878_01230, PO878_06455.
* 3-Oxotetradecanoyl-[acp] <=> (3R)-3-Hydroxytetradecanoyl-[acyl-carrier protein]. (3R)-3-Hydroxytetradecanoyl-[acyl-carrier protein] + NADP+ <=> 3-Oxotetradecanoyl-[acp] + NADPH + H+ (R04566, EC 1.1.1.100). Catalysed by 3-oxoacyl-[acyl-carrier protein] reductase: PO878_01210, PO878_01215, PO878_06415, fabG.
* (3R)-3-Hydroxytetradecanoyl-[acyl-carrier protein] <=> trans-Tetradec-2-enoyl-[acp]. (3R)-3-Hydroxytetradecanoyl-[acyl-carrier protein] <=> trans-Tetradec-2-enoyl-[acp] + H2O (R04568, EC 4.2.1.59). Catalysed by 3-hydroxyacyl-[acyl-carrier-protein] dehydratase: fabZ.
* Tetradecanoyl-[acp] + Malonyl-[acyl-carrier protein] <=> 3-Oxohexadecanoyl-[acp]. Tetradecanoyl-[acp] + Malonyl-[acyl-carrier protein] <=> 3-Oxohexadecanoyl-[acp] + CO2 + Acyl-carrier protein (R04968, EC 2.3.1.179). Catalysed by 3-oxoacyl-[acyl-carrier-protein] synthase II: PO878_01225, PO878_01230, PO878_06455.
* 3-Oxohexadecanoyl-[acp] <=> (3R)-3-Hydroxypalmitoyl-[acyl-carrier protein]. (3R)-3-Hydroxypalmitoyl-[acyl-carrier protein] + NADP+ <=> 3-Oxohexadecanoyl-[acp] + NADPH + H+ (R04543, EC 1.1.1.100). Catalysed by 3-oxoacyl-[acyl-carrier protein] reductase: PO878_01210, PO878_01215, PO878_06415, fabG.
* (3R)-3-Hydroxypalmitoyl-[acyl-carrier protein] <=> trans-Hexadec-2-enoyl-[acp]. (3R)-3-Hydroxypalmitoyl-[acyl-carrier protein] <=> trans-Hexadec-2-enoyl-[acp] + H2O (R04544, EC 4.2.1.59). Catalysed by 3-hydroxyacyl-[acyl-carrier-protein] dehydratase: fabZ.
* (25R)-3alpha,7alpha,12alpha-Trihydroxy-5beta-cholestan-26-oyl-CoA <=> (25S)-3alpha,7alpha,12alpha-Trihydroxy-5beta-cholestan-26-oyl-CoA (R08734, EC 5.1.99.4). Catalysed by alpha-methylacyl-CoA racemase: PO878_13230, PO878_20575.
* (25R)-3alpha,7alpha-Dihydroxy-5beta-cholestanoyl-CoA <=> (25S)-3alpha,7alpha-Dihydroxy-5beta-cholestanoyl-CoA (R08739, EC 5.1.99.4). Catalysed by alpha-methylacyl-CoA racemase: PO878_13230, PO878_20575.
* Obtusifoliol <=> 4alpha-Methyl-5alpha-ergosta-8,14,24(28)-trien-3beta-ol. Obtusifoliol + 3 [Reduced NADPH---hemoprotein reductase] + 3 Oxygen <=> 4alpha-Methyl-5alpha-ergosta-8,14,24(28)-trien-3beta-ol + Formate + 3 [Oxidized NADPH---hemoprotein reductase] + 4 H2O (R05731, EC 1.14.14.154). Catalysed by sterol 14alpha-demethylase: PO878_16000.
